# Metabolic pathways - Chromobacterium violaceum (part 8 of 8)
KEGG pathway cvi01100
Organism: Chromobacterium violaceum (Prokaryotes > Bacteria > Betaproteobacteria > Chromobacterium)
Derived from the reference map by orthology, which does not show that the pathway is active here.

[Further reactions]
* sn-Glycerol 3-phosphate <=> Glycerone phosphate. sn-Glycerol 3-phosphate + FAD <=> Glycerone phosphate + FADH2 (R00848, EC 1.1.5.3). Catalysed by glycerol-3-phosphate dehydrogenase: glpD (CV_0254).
* sn-Glycerol 3-phosphate <=> 1-Acyl-sn-glycerol 3-phosphate. Acyl phosphate + sn-Glycerol 3-phosphate <=> 1-Acyl-sn-glycerol 3-phosphate + Orthophosphate (R12241, EC 2.3.1.275). Catalysed by acyl phosphate:glycerol-3-phosphate acyltransferase: CV_3688.
* 1,2-Diacyl-sn-glycerol <=> Phosphatidate. ATP + 1,2-Diacyl-sn-glycerol <=> ADP + Phosphatidate (R02240, EC 2.7.1.107). Catalysed by diacylglycerol kinase (ATP): dgkA (CV_4274).
* N-Acetyl-D-glucosamine 6-phosphate <=> D-Glucosamine 6-phosphate. N-Acetyl-D-glucosamine 6-phosphate + H2O <=> D-Glucosamine 6-phosphate + Acetate (R02059, EC 3.5.1.25). Catalysed by N-acetylglucosamine-6-phosphate deacetylase: nagA (CV_0556).
* Globotriaosylceramide <=> Globoside. H2O + Globoside <=> N-Acetyl-D-galactosamine + Globotriaosylceramide (R05963, EC 3.2.1.52). Catalysed by hexosaminidase: CV_1493.
* GM3 <=> GM2. GM2 + H2O <=> GM3 + N-Acetyl-D-galactosamine (R06004, EC 3.2.1.52). Catalysed by hexosaminidase: CV_1493.
* Ethanolamine <=> Acetaldehyde. Ethanolamine <=> Acetaldehyde + Ammonia (R00749, EC 4.3.1.7). Catalysed by ethanolamine ammonia-lyase large subunit: eutB (CV_1185); ethanolamine ammonia-lyase small subunit: eutC (CV_1184).
* CDP-diacylglycerol <=> Phosphatidylglycerophosphate. CDP-diacylglycerol + sn-Glycerol 3-phosphate <=> CMP + Phosphatidylglycerophosphate (R01801, EC 2.7.8.5). Catalysed by CDP-diacylglycerol---glycerol-3-phosphate 3-phosphatidyltransferase: pgsA (CV_1306).
* Phosphatidylglycerophosphate <=> Phosphatidylglycerol. Phosphatidylglycerophosphate + H2O <=> Phosphatidylglycerol + Orthophosphate (R02029, EC 3.1.3.27). Catalysed by phosphatidylglycerophosphatase A: pgpA (CV_2393).
* CDP-diacylglycerol + Phosphatidylglycerol <=> Cardiolipin. Phosphatidylglycerol + CDP-diacylglycerol <=> Cardiolipin + CMP (R02030, EC 2.7.8.41). Catalysed by cardiolipin synthase (CMP-forming): pgsA.
* Cardiolipin <=> Phosphatidylglycerol. 2 Phosphatidylglycerol <=> Cardiolipin + Glycerol (R07390, EC 2.7.8.-). Catalysed by cardiolipin synthase A/B: CV_4039.
* D-Glucose 6-phosphate <=> D-Glucose. ATP + D-Glucose <=> ADP + D-Glucose 6-phosphate (R00299, EC 2.7.1.2). Catalysed by glucokinase: glk.
* D-Glucose 6-phosphate <=> D-Fructose 6-phosphate (R00771, EC 5.3.1.9). Catalysed by glucose-6-phosphate isomerase: pgi2, pgi1.
* Lactosylceramide sulfate <=> Gangliotriaosylceramide-II3 sulfate. Gangliotriaosylceramide-II3 sulfate + H2O <=> Lactosylceramide sulfate + N-Acetyl-D-galactosamine (R12963, EC 3.2.1.52). Catalysed by hexosaminidase: CV_1493.
* Glutathione <=> Cys-Gly. Glutathione + H2O <=> Cys-Gly + L-Glutamate (R00494, EC 3.4.19.13). Catalysed by gamma-glutamyltranspeptidase / glutathione hydrolase: ggt (CV_1415).
* Cys-Gly <=> Glycine + L-Cysteine. Cys-Gly + H2O <=> L-Cysteine + Glycine (R00899, EC 3.4.11.1, 3.4.11.2, 3.4.13.-). Catalysed by leucyl aminopeptidase: pepA (CV_2914); aminopeptidase N: pepN (CV_1176); dipeptidase D: pepD (CV_2694).
* Glutathione <=> (5-L-Glutamyl)-L-amino acid. Glutathione + L-Amino acid <=> Cys-Gly + (5-L-Glutamyl)-L-amino acid (R01262, EC 2.3.2.2). Catalysed by gamma-glutamyltranspeptidase / glutathione hydrolase: ggt.
* Glutathione <=> R-S-Glutathione. RX + Glutathione <=> Halide + R-S-Glutathione (R03522, EC 2.5.1.18). Catalysed by glutathione S-transferase: CV_0194, gst2 (CV_0289), CV_0905, CV_1086, gst1 (CV_1164), gst3 (CV_1775), CV_3024, CV_3306, CV_4373.
* R-S-Glutathione <=> R-S-Cysteinylglycine. R-S-Glutathione + H2O <=> R-S-Cysteinylglycine + L-Glutamate (R03916, EC 2.3.2.2). Catalysed by gamma-glutamyltranspeptidase / glutathione hydrolase: ggt.
* R-S-Cysteinylglycine <=> S-Substituted L-cysteine. R-S-Cysteinylglycine + H2O <=> S-Substituted L-cysteine + Glycine (R04951, EC 3.4.11.1, 3.4.11.2, 3.4.13.-). Catalysed by leucyl aminopeptidase: pepA; aminopeptidase N: pepN; dipeptidase D: pepD.
* Glutathione disulfide <=> Glutathione. Hydrogen peroxide + 2 Glutathione <=> Glutathione disulfide + 2 H2O (R00274, EC 1.11.1.9). Catalysed by glutathione peroxidase: CV_1107, CV_3555, CV_3787.
* Glutathione disulfide <=> Glutathione. 2 Glutathione + ROOH <=> Glutathione disulfide + H2O + ROH (R12578, EC 1.11.1.27). Catalysed by glutathione-dependent peroxiredoxin: CV_2036.
* Nitroalkane <=> Nitrite. Ethylnitronate + Oxygen + Reduced FMN <=> Acetaldehyde + Nitrite + FMN + H2O (R00025, EC 1.13.12.16). Catalysed by nitronate monooxygenase: CV_2360, CV_4048.
* 4-Hydroxy-2-oxoglutarate <=> Glyoxylate. 4-Hydroxy-2-oxoglutarate <=> Pyruvate + Glyoxylate (R00470, EC 4.1.3.42). Catalysed by 2-dehydro-3-deoxyphosphogluconate aldolase / (4S)-4-hydroxy-2-oxoglutarate aldolase: eda.
* L-Asparagine <=> L-Aspartate. L-Asparagine + H2O <=> L-Aspartate + Ammonia (R00485, EC 3.5.1.1). Catalysed by L-asparaginase: ansA (CV_1687); L-asparaginase / beta-aspartyl-peptidase: CV_4047.
* L-Asparagine <=> L-Aspartate. ATP + L-Aspartate + L-Glutamine + H2O <=> AMP + Diphosphate + L-Asparagine + L-Glutamate (R00578, EC 6.3.5.4). Catalysed by asparagine synthase (glutamine-hydrolysing): CV_0797, asnB (CV_1713), CV_3959.
* ITP <=> IMP. ITP + H2O <=> IMP + Diphosphate (R00720, EC 3.6.1.66). Catalysed by XTP/dITP diphosphohydrolase: CV_0926.
* ITP <=> IDP. ATP + IDP <=> ADP + ITP (R00722, EC 2.7.4.6). Catalysed by nucleoside-diphosphate kinase: ndk.
* Ethanol <=> Acetaldehyde. Ethanol + NAD+ <=> Acetaldehyde + NADH + H+ (R00754, EC 1.1.1.1). Catalysed by S-(hydroxymethyl)glutathione dehydrogenase / alcohol dehydrogenase: adhC; acetaldehyde dehydrogenase / alcohol dehydrogenase: adhE; alcohol dehydrogenase: CV_2728; alcohol / (R,R)-butanediol / aldehyde dehydrogenase: CV_2051.
* D-Ribose <=> D-Ribose 5-phosphate. ATP + D-Ribose <=> ADP + D-Ribose 5-phosphate (R01051, EC 2.7.1.15). Catalysed by ribokinase: rbsK (CV_3020).
* ADP-ribose <=> D-Ribose 5-phosphate. ADP-ribose + H2O <=> AMP + D-Ribose 5-phosphate (R01054, EC 3.6.1.13, 3.6.1.-). Catalysed by ADP-ribose diphosphatase: mutT (CV_1787).
* Butanal <=> Butanoyl-CoA. Butanal + CoA + NAD+ <=> Butanoyl-CoA + NADH + H+ (R01172, EC 1.2.1.10). Catalysed by acetaldehyde dehydrogenase / alcohol dehydrogenase: adhE.
* O-Acetyl-L-homoserine <=> L-Homocysteine. O-Acetyl-L-homoserine + Hydrogen sulfide <=> L-Homocysteine + Acetate (R01287, EC 2.5.1.49). Catalysed by O-acetylhomoserine (thiol)-lyase: metY.
* Acyl-[acyl-carrier protein] <=> trans-2,3-Dehydroacyl-[acyl-carrier protein]. Acyl-[acyl-carrier protein] + NADP+ <=> trans-2,3-Dehydroacyl-[acyl-carrier protein] + NADPH + H+ (R01404, EC 1.3.1.10). Catalysed by enoyl-[acyl-carrier protein] reductase I: fabI, CV_3743.
* Cob(I)alamin <=> Cobamide coenzyme. ATP + Cob(I)alamin <=> Triphosphate + Cobamide coenzyme (R01492, EC 2.5.1.17). Catalysed by cob(I)alamin adenosyltransferase: CV_2911; cob(I)alamin adenosyltransferase: btuR.
* Deoxycytidine <=> dCMP. dCMP + H2O <=> Deoxycytidine + Orthophosphate (R01664, EC 3.1.3.5, 3.1.3.89). Catalysed by 5'-nucleotidase: CV_3083; 5'-nucleotidase: nagD; 5'/3'-nucleotidase: surE; 5'-nucleotidase: CV_0572; 5'-nucleotidase / UDP-sugar diphosphatase: ushA.
* Pyridoxal <=> Pyridoxamine. Pyridoxamine + H2O + Oxygen <=> Pyridoxal + Ammonia + Hydrogen peroxide (R01710, EC 1.4.3.5). Catalysed by pyridoxamine 5'-phosphate oxidase: pdxH.
* Pyridoxal <=> Pyridoxine. Pyridoxine + Oxygen <=> Pyridoxal + Hydrogen peroxide (R01711, EC 1.4.3.5). Catalysed by pyridoxamine 5'-phosphate oxidase: pdxH.
* (R)-S-Lactoylglutathione <=> (R)-Lactate. (R)-S-Lactoylglutathione + H2O <=> Glutathione + (R)-Lactate (R01736, EC 3.1.2.6). Catalysed by hydroxyacylglutathione hydrolase: CV_0087, gloB (CV_1254).
* 2-Keto-D-gluconic acid <=> D-Gluconic acid. D-Gluconic acid + FAD <=> 2-Keto-D-gluconic acid + FADH2 (R01741, EC 1.1.99.3). Catalysed by gluconate 2-dehydrogenase (acceptor) , cytochrome c subunit: CV_3056.
* O-Acetyl-L-homoserine <=> L-Homoserine. Acetyl-CoA + L-Homoserine <=> CoA + O-Acetyl-L-homoserine (R01776, EC 2.3.1.31). Catalysed by homoserine O-acetyltransferase/O-succinyltransferase: CV_0786.
* D-Glucosamine <=> D-Glucosamine 6-phosphate. ATP + D-Glucosamine <=> ADP + D-Glucosamine 6-phosphate (R01961, EC 2.7.1.8). Catalysed by glucosamine kinase: CV_2896.
* O-Acetyl-L-homoserine <=> L-Homocysteine. O-Acetyl-L-homoserine + Thiosulfate + Thioredoxin + H+ <=> L-Homocysteine + Sulfite + Thioredoxin disulfide + Acetate (R02026). Catalysed by O-acetylhomoserine (thiol)-lyase: metY.
* Nicotinamide-beta-riboside <=> Nicotinamide. Nicotinamide-beta-riboside + Orthophosphate <=> Nicotinamide + alpha-D-Ribose 1-phosphate (R02294, EC 2.4.2.1). Catalysed by purine-nucleoside phosphorylase: deoD.
* Nicotinamide-beta-riboside <=> Nicotinamide D-ribonucleotide. Nicotinamide D-ribonucleotide + H2O <=> Nicotinamide-beta-riboside + Orthophosphate (R02323, EC 3.1.3.5). Catalysed by 5'-nucleotidase: CV_3083; 5'-nucleotidase: nagD; 5'/3'-nucleotidase: surE; 5'-nucleotidase / UDP-sugar diphosphatase: ushA.
* Nicotinamide D-ribonucleotide <=> NAD+. NAD+ + H2O <=> AMP + Nicotinamide D-ribonucleotide (R00103, EC 3.6.1.22). Catalysed by NAD+ diphosphatase: CV_2905.
* Nicotinamide D-ribonucleotide <=> NAD+. ATP + Nicotinamide D-ribonucleotide <=> Diphosphate + NAD+ (R00137, EC 2.7.7.18). Catalysed by nicotinate-nucleotide adenylyltransferase: CV_0519.
* Nicotinamide D-ribonucleotide <=> Nicotinamide. Nicotinamide D-ribonucleotide + Diphosphate <=> Nicotinamide + 5-Phospho-alpha-D-ribose 1-diphosphate (R01271, EC 2.4.2.12). Catalysed by nicotinamide phosphoribosyltransferase: nadV (CV_0034).
* Nicotinamide D-ribonucleotide <=> Nicotinate D-ribonucleotide. Nicotinamide D-ribonucleotide + H2O <=> Nicotinate D-ribonucleotide + Ammonia (R02322, EC 3.5.1.42). Catalysed by nicotinamide-nucleotide amidase: cinA (CV_2370).
* Deoxycytidine <=> Deoxyuridine. Deoxycytidine + H2O <=> Deoxyuridine + Ammonia (R02485, EC 3.5.4.5). Catalysed by cytidine deaminase: cdd.
* Deoxyuridine <=> dUMP. ATP + Deoxyuridine <=> ADP + dUMP (R02099, EC 2.7.1.21). Catalysed by thymidine kinase: tdk.
* Deoxyuridine <=> dUMP. dUMP + H2O <=> Deoxyuridine + Orthophosphate (R02102, EC 3.1.3.5, 3.1.3.89). Catalysed by 5'-nucleotidase: CV_3083; 5'-nucleotidase: nagD; 5'/3'-nucleotidase: surE; 5'-nucleotidase: CV_0572; 5'-nucleotidase / UDP-sugar diphosphatase: ushA.
* Deoxyuridine <=> Uracil. Deoxyuridine + Orthophosphate <=> Uracil + 2-Deoxy-D-ribose 1-phosphate (R02484, EC 2.4.2.4, 2.4.2.1). Catalysed by thymidine phosphorylase: deoA; purine-nucleoside phosphorylase: deoD.
* (R)-Lactaldehyde <=> Methylglyoxal. (R)-Lactaldehyde + NAD+ <=> Methylglyoxal + NADH + H+ (R02527, EC 1.1.1.79). Catalysed by glyoxylate/hydroxypyruvate reductase: CV_1724.
* (R)-S-Lactoylglutathione <=> Methylglyoxal. (R)-S-Lactoylglutathione <=> Glutathione + Methylglyoxal (R02530, EC 4.4.1.5). Catalysed by lactoylglutathione lyase: gloA (CV_1660), CV_2020.
* beta-D-Fructose 6-phosphate <=> alpha-D-Glucose 6-phosphate. alpha-D-Glucose 6-phosphate <=> beta-D-Fructose 6-phosphate (R02740, EC 5.3.1.9). Catalysed by glucose-6-phosphate isomerase: pgi2, pgi1.
* 2-Deoxy-D-ribose 1-phosphate <=> 2-Deoxy-D-ribose 5-phosphate (R02749, EC 5.4.2.7). Catalysed by phosphopentomutase: deoB.
* 2-Deoxy-D-ribose 5-phosphate <=> D-Glyceraldehyde 3-phosphate. 2-Deoxy-D-ribose 5-phosphate <=> D-Glyceraldehyde 3-phosphate + Acetaldehyde (R01066, EC 4.1.2.4). Catalysed by deoxyribose-phosphate aldolase: deoC (CV_3701).
* 2-Deoxy-D-ribose 5-phosphate <=> Deoxyribose. 2-Deoxy-D-ribose 5-phosphate + ADP <=> Deoxyribose + ATP (R02750, EC 2.7.1.15). Catalysed by ribokinase: rbsK.
* 3-Oxoacyl-[acyl-carrier protein] <=> (3R)-3-Hydroxyacyl-[acyl-carrier protein]. (3R)-3-Hydroxyacyl-[acyl-carrier protein] + NADP+ <=> 3-Oxoacyl-[acyl-carrier protein] + NADPH + H+ (R02767, EC 1.1.1.100). Catalysed by 3-oxoacyl-[acyl-carrier protein] reductase: CV_1546, fabG1, fabG2, CV_3947.
* (3R)-3-Hydroxyacyl-[acyl-carrier protein] <=> trans-2,3-Dehydroacyl-[acyl-carrier protein]. (3R)-3-Hydroxyacyl-[acyl-carrier protein] <=> trans-2,3-Dehydroacyl-[acyl-carrier protein] + H2O (R10208, EC 4.2.1.59). Catalysed by 3-hydroxyacyl-[acyl-carrier-protein] dehydratase: fabZ, CV_3950.
* UDP-N-acetylmuramoyl-L-alanine <=> UDP-N-acetylmuramoyl-L-alanyl-D-glutamate. ATP + UDP-N-acetylmuramoyl-L-alanine + D-Glutamate <=> ADP + Orthophosphate + UDP-N-acetylmuramoyl-L-alanyl-D-glutamate (R02783, EC 6.3.2.9). Catalysed by UDP-N-acetylmuramoylalanine--D-glutamate ligase: murD (CV_4345).
* UDP-N-acetylmuramoyl-L-alanyl-gamma-D-glutamyl-L-lysine <=> UDPMurNAc(oyl-L-Ala-D-gamma-Glu-L-Lys-D-Ala-D-Ala). ATP + UDP-N-acetylmuramoyl-L-alanyl-gamma-D-glutamyl-L-lysine + D-Alanyl-D-alanine <=> ADP + Orthophosphate + UDPMurNAc(oyl-L-Ala-D-gamma-Glu-L-Lys-D-Ala-D-Ala) (R04573, EC 6.3.2.10). Catalysed by UDP-N-acetylmuramoyl-tripeptide--D-alanyl-D-alanine ligase: murF.
* UDPMurNAc(oyl-L-Ala-D-gamma-Glu-L-Lys-D-Ala-D-Ala) <=> MurAc(oyl-L-Ala-D-gamma-Glu-L-Lys-D-Ala-D-Ala)-diphospho-undecaprenol. UDPMurNAc(oyl-L-Ala-D-gamma-Glu-L-Lys-D-Ala-D-Ala) + di-trans,poly-cis-Undecaprenyl phosphate <=> UMP + MurAc(oyl-L-Ala-D-gamma-Glu-L-Lys-D-Ala-D-Ala)-diphospho-undecaprenol (R05629, EC 2.7.8.13). Catalysed by phospho-N-acetylmuramoyl-pentapeptide-transferase: mraY.
* MurAc(oyl-L-Ala-D-gamma-Glu-L-Lys-D-Ala-D-Ala)-diphospho-undecaprenol <=> Undecaprenyl-diphospho-N-acetylmuramoyl-(N-acetylglucosamine)-L-alanyl-gamma-D-glutamyl-L-lysyl-D-alanyl-D-alanine. MurAc(oyl-L-Ala-D-gamma-Glu-L-Lys-D-Ala-D-Ala)-diphospho-undecaprenol + UDP-N-acetyl-alpha-D-glucosamine <=> Undecaprenyl-diphospho-N-acetylmuramoyl-(N-acetylglucosamine)-L-alanyl-gamma-D-glutamyl-L-lysyl-D-alanyl-D-alanine + UDP (R05662, EC 2.4.1.227). Catalysed by UDP-N-acetylglucosamine--N-acetylmuramyl-(pentapeptide) pyrophosphoryl-undecaprenol N-acetylglucosamine transferase: murG.
* XTP <=> Xanthosine 5'-phosphate. XTP + H2O <=> Xanthosine 5'-phosphate + Diphosphate (R02720, EC 3.6.1.66). Catalysed by XTP/dITP diphosphohydrolase: CV_0926.
* Pantetheine <=> Pantetheine 4'-phosphate. ATP + Pantetheine <=> ADP + Pantetheine 4'-phosphate (R02971, EC 2.7.1.33). Catalysed by type III pantothenate kinase: CV_0487.
* UDP-N-acetylmuramoyl-L-alanine <=> UDP-N-acetylmuramate. ATP + UDP-N-acetylmuramate + L-Alanine <=> ADP + Orthophosphate + UDP-N-acetylmuramoyl-L-alanine (R03193, EC 6.3.2.8). Catalysed by UDP-N-acetylmuramate--alanine ligase: murC (CV_4342).
* 2-Carboxy-2,5-dihydro-5-oxofuran-2-acetate <=> 2-Oxo-2,3-dihydrofuran-5-acetate. 2-Carboxy-2,5-dihydro-5-oxofuran-2-acetate <=> 2-Oxo-2,3-dihydrofuran-5-acetate + CO2 (R03470, EC 4.1.1.44). Catalysed by 4-carboxymuconolactone decarboxylase: pcaC (CV_3288).
* 2',3'-Cyclic AMP <=> 3'-AMP. 2',3'-Cyclic AMP + H2O <=> 3'-AMP (R03537, EC 3.1.4.16). Catalysed by 2',3'-cyclic-nucleotide 2'-phosphodiesterase / 3'-nucleotidase: cpdB (CV_0292).
* 3'-AMP <=> Adenosine. 3'-AMP + H2O <=> Adenosine + Orthophosphate (R01562, EC 3.1.3.6). Catalysed by 2',3'-cyclic-nucleotide 2'-phosphodiesterase / 3'-nucleotidase: cpdB; 5'/3'-nucleotidase: surE.
* 2',3'-Cyclic UMP <=> 3'-UMP. 2',3'-Cyclic UMP + H2O <=> 3'-UMP (R03538, EC 3.1.4.16). Catalysed by 2',3'-cyclic-nucleotide 2'-phosphodiesterase / 3'-nucleotidase: cpdB.
* 3'-UMP <=> Uridine. 3'-UMP + H2O <=> Uridine + Orthophosphate (R01877, EC 3.1.3.6). Catalysed by 2',3'-cyclic-nucleotide 2'-phosphodiesterase / 3'-nucleotidase: cpdB; 5'/3'-nucleotidase: surE.
* Cyanate <=> Carbamate. Cyanate + H+ + HCO3- <=> CO2 + Carbamate (R03546, EC 4.2.1.104). Catalysed by cyanate lyase: cynS (CV_1880).
* Carbamate <=> Carbamoyl phosphate. ATP + Carbamate <=> ADP + Carbamoyl phosphate (R01395, EC 2.7.2.2, 6.3.5.5). Catalysed by carbamate kinase: arcC; carbamoyl-phosphate synthase large subunit: carB; carbamoyl-phosphate synthase small subunit: carA.
* Glutaminyl-tRNA <=> L-Glutamine. ATP + L-Glutamine + tRNA(Gln) <=> AMP + Diphosphate + Glutaminyl-tRNA (R03652, EC 6.1.1.18). Catalysed by glutaminyl-tRNA synthetase: glnS (CV_1742).
* 5,6-Dihydroxyindole <=> Indole-5,6-quinone. 2 5,6-Dihydroxyindole + Oxygen <=> 2 Indole-5,6-quinone + 2 H2O (R04884, EC 1.14.18.1). Catalysed by tyrosinase: CV_1618, CV_3262.
* Phylloquinone <=> Phylloquinol. Phylloquinone + NADH + H+ <=> Phylloquinol + NAD+ (R03816, EC 1.6.5.2). Catalysed by NAD(P)H dehydrogenase (quinone): wrbA, CV_2794.
* Glutaminyl-tRNA <=> L-Glutamyl-tRNA(Gln). Glutaminyl-tRNA + L-Glutamate + Orthophosphate + ADP <=> L-Glutamyl-tRNA(Gln) + L-Glutamine + ATP + H2O (R03905, EC 6.3.5.7). Catalysed by aspartyl-tRNA(Asn)/glutamyl-tRNA(Gln) amidotransferase subunit A: gatA (CV_4355); aspartyl-tRNA(Asn)/glutamyl-tRNA(Gln) amidotransferase subunit B: gatB (CV_4354); aspartyl-tRNA(Asn)/glutamyl-tRNA(Gln) amidotransferase subunit C: gatC (CV_4356).
* 2',3'-Cyclic CMP <=> 3'-CMP. 2',3'-Cyclic CMP + H2O <=> 3'-CMP (R03929, EC 3.1.4.16). Catalysed by 2',3'-cyclic-nucleotide 2'-phosphodiesterase / 3'-nucleotidase: cpdB.
* 3'-CMP <=> Cytidine. 3'-CMP + H2O <=> Cytidine + Orthophosphate (R02370, EC 3.1.3.6). Catalysed by 2',3'-cyclic-nucleotide 2'-phosphodiesterase / 3'-nucleotidase: cpdB; 5'/3'-nucleotidase: surE.
* Globoside <=> alpha-D-Galactosyl-(1->4)-beta-D-galactosyl-(1->4)-beta-D-glucosyl-(1<->1)-ceramide. alpha-D-Galactosyl-(1->4)-beta-D-galactosyl-(1->4)-beta-D-glucosyl-(1<->1)-ceramide + N-Acetyl-D-galactosamine <=> Globoside + H2O (R04184, EC 3.2.1.52). Catalysed by hexosaminidase: CV_1493.
* O-1-Alk-1-enyl-2-acyl-sn-glycero-3-phosphoethanolamine <=> 1-Alkenyl-2-acylglycerol. O-1-Alk-1-enyl-2-acyl-sn-glycero-3-phosphoethanolamine + H2O <=> 1-Alkenyl-2-acylglycerol + Ethanolamine phosphate (R07381, EC 3.1.4.3). Catalysed by phospholipase C: plcN.
* N-Acetyl-D-galactosaminyl-(N-acetylneuraminyl)-D-galactosyl-D-glucosylceramide <=> GM3. N-Acetyl-D-galactosaminyl-(N-acetylneuraminyl)-D-galactosyl-D-glucosylceramide + H2O <=> GM3 + N-Acetyl-D-galactosamine (R04586, EC 3.2.1.52). Catalysed by hexosaminidase: CV_1493.
* Se-Methyl-L-selenocysteine <=> Methaneselenol. Se-Methyl-L-selenocysteine + H2O <=> Pyruvate + Ammonia + Methaneselenol (R09366, EC 4.4.1.1). Catalysed by cystathionine gamma-lyase: CV_3394.
* Selenohomocysteine <=> L-Selenomethionine. Selenohomocysteine + 5-Methyltetrahydropteroyltri-L-glutamate <=> L-Selenomethionine + Tetrahydropteroyltri-L-glutamate (R09365, EC 2.1.1.13, 2.1.1.14). Catalysed by 5-methyltetrahydrofolate--homocysteine methyltransferase: CV_0203; 5-methyltetrahydropteroyltriglutamate--homocysteine methyltransferase: metE.
* L-Selenomethionine <=> Methaneselenol. L-Selenomethionine + H2O <=> Methaneselenol + Ammonia + 2-Oxobutanoate (R04770, EC 4.4.1.1). Catalysed by cystathionine gamma-lyase: CV_3394.
* L-Selenomethionine <=> Selenomethionyl-tRNA(Met). ATP + L-Selenomethionine + tRNA(Met) <=> AMP + Diphosphate + Selenomethionyl-tRNA(Met) (R04773, EC 6.1.1.10). Catalysed by methionyl-tRNA synthetase: metG (CV_1206).
* GA2 <=> Lactosylceramide. GA2 + H2O <=> Lactosylceramide + N-Acetyl-D-galactosamine (R03492, EC 3.2.1.52). Catalysed by hexosaminidase: CV_1493.
* 2',3'-Cyclic GMP <=> Guanosine 3'-phosphate. 2',3'-Cyclic GMP + H2O <=> Guanosine 3'-phosphate (R05135, EC 3.1.4.16). Catalysed by 2',3'-cyclic-nucleotide 2'-phosphodiesterase / 3'-nucleotidase: cpdB.
* Guanosine 3'-phosphate <=> Guanosine. Guanosine 3'-phosphate + H2O <=> Guanosine + Orthophosphate (R02148, EC 3.1.3.6). Catalysed by 2',3'-cyclic-nucleotide 2'-phosphodiesterase / 3'-nucleotidase: cpdB; 5'/3'-nucleotidase: surE.
* trans-3-Chloroallyl aldehyde <=> trans-3-Chloro-2-propene-1-ol. trans-3-Chloro-2-propene-1-ol + NAD+ <=> trans-3-Chloroallyl aldehyde + NADH + H+ (R05233, EC 1.1.1.1). Catalysed by S-(hydroxymethyl)glutathione dehydrogenase / alcohol dehydrogenase: adhC; acetaldehyde dehydrogenase / alcohol dehydrogenase: adhE; alcohol dehydrogenase: CV_2728.
* cis-3-Chloroallyl aldehyde <=> cis-3-Chloro-2-propene-1-ol. cis-3-Chloro-2-propene-1-ol + NAD+ <=> cis-3-Chloroallyl aldehyde + NADH + H+ (R05234, EC 1.1.1.1). Catalysed by S-(hydroxymethyl)glutathione dehydrogenase / alcohol dehydrogenase: adhC; acetaldehyde dehydrogenase / alcohol dehydrogenase: adhE; alcohol dehydrogenase: CV_2728.
* Chloroacetic acid <=> Glycolate. Chloroacetic acid + H2O <=> Glycolate + Hydrochloric acid (R05287, EC 3.8.1.2). Catalysed by 2-haloacid dehalogenase: CV_0864.
* cis-2-Chloro-4-carboxymethylenebut-2-en-1,4-olide <=> 2-Chloromaleylacetate. cis-2-Chloro-4-carboxymethylenebut-2-en-1,4-olide + H2O <=> 2-Chloromaleylacetate (R05511, EC 3.1.1.45). Catalysed by carboxymethylenebutenolidase: CV_3204.
* L-Allothreonine <=> Glycine. L-Allothreonine <=> Glycine + Acetaldehyde (R06171, EC 4.1.2.48). Catalysed by threonine aldolase: CV_4309.
* (6Z,9Z,12Z)-Octadecatrienoic acid <=> Linoleate. Linoleate + 2 Reduced ferredoxin + Oxygen + 2 H+ <=> (6Z,9Z,12Z)-Octadecatrienoic acid + 2 Oxidized ferredoxin + 2 H2O (R07063, EC 1.14.19.46). Catalysed by sn-1 linoleoyl-lipid 6-desaturase: desD (CV_1644), CV_2452.
* 4-Fluoromuconolactone <=> 2-Maleylacetate. 4-Fluoromuconolactone + H2O <=> 2-Maleylacetate + Hydrofluoric acid (R08121, EC 3.1.1.45). Catalysed by carboxymethylenebutenolidase: CV_3204.
* (2-Amino-1-hydroxyethyl)phosphonate <=> Glycine. (2-Amino-1-hydroxyethyl)phosphonate + Oxygen <=> Glycine + Orthophosphate (R10722, EC 1.13.11.78). Catalysed by 2-amino-1-hydroxyethylphosphonate dioxygenase (glycine-forming): CV_1839.
* (S)-2-Aminobutanoate <=> 2-Oxobutanoate. (S)-2-Aminobutanoate + 2-Oxoglutarate <=> 2-Oxobutanoate + L-Glutamate (R10991, EC 2.6.1.42). Catalysed by branched-chain amino acid aminotransferase: ilvE.
* (S)-2-Aminobutanoate <=> gamma-L-Glutamyl-L-2-aminobutyrate. ATP + L-Glutamate + (S)-2-Aminobutanoate <=> ADP + Orthophosphate + gamma-L-Glutamyl-L-2-aminobutyrate (R10993, EC 6.3.2.2). Catalysed by glutamate---cysteine ligase: CV_4276.
* gamma-L-Glutamyl-L-2-aminobutyrate <=> Ophthalmate. ATP + gamma-L-Glutamyl-L-2-aminobutyrate + Glycine <=> ADP + Orthophosphate + Ophthalmate (R10994, EC 6.3.2.3). Catalysed by glutathione synthase: gshB.
* H. pylori KDO2-lipid IVA <=> Stearoyl-KDO2-lipid IVA. Octadecanoyl-[acyl-carrier protein] + H. pylori KDO2-lipid IVA <=> Stearoyl-KDO2-lipid IVA + Acyl-carrier protein (R12193, EC 2.3.1.-). Catalysed by Kdo2-lipid IVA lauroyltransferase/acyltransferase: htrB, CV_0962.
* Acyl-[acyl-carrier protein] <=> Acyl phosphate. Acyl-[acyl-carrier protein] + Orthophosphate <=> Acyl phosphate + Acyl-carrier protein (R12240, EC 2.3.1.274). Catalysed by phosphate acyltransferase: plsX (CV_3417).
* Acyl-[acyl-carrier protein] + Malonyl-[acyl-carrier protein] <=> 3-Oxoacyl-[acyl-carrier protein] + CO2 + Acyl-carrier protein (R02768, EC 2.3.1.179). Catalysed by 3-oxoacyl-[acyl-carrier-protein] synthase II: CV_1541, fabF, CV_3948, CV_3949.

[Other genes on the map]
* CV_1174: probable cytochrome-c oxidase, subunit I [K00404; EC 7.1.1.9]
* CV_1173: probable cytochrome-c oxidase, subunit II [K00405]
* CV_1171: probable cytochrome-c oxidase, subunit III [K00406]
* CV_1172: hypothetical protein [K00407]
* petA (CV_4008): ubiquinol-cytochrome c reductase [K00411; EC 7.1.1.8]
* petB (CV_4007): ubiquinol-cytochrome c reductase [K00412]
* petC (CV_4006): ubiquinol-cytochrome c reductase [K00413]
* CV_3397: probable stearoyl-CoA 9-desaturase [K00507; EC 1.14.19.1]
* atpB (CV_0666): ATP synthase F0, A subunit [K02108]
* atpF (CV_0668): ATP synthase F0, B subunit [K02109]
* atpE (CV_0667): ATP synthase F0, C subunit [K02110]
* atpA (CV_0670): ATP synthase F1, alpha subunit [K02111; EC 7.1.2.2, 7.2.2.1]
* atpD (CV_0672): H+-transporting two-sector ATPase, beta subunit [K02112; EC 7.1.2.2, 7.2.2.1]
* atpH (CV_0669): ATP synthase F1, delta subunit [K02113]
* atpC (CV_0673): H+-transporting two-sector ATPase, epsilon subunit [K02114]
* atpG (CV_0671): H+-transporting two-sector ATPase, gamma subunit [K02115]
* ctaG (CV_0601): cytochrome C oxidase assembly transmembrane protein [K02258]
* coxA (CV_0600): cytochrome-c oxidase, subunit I [K02274; EC 7.1.1.9]
* coxB (CV_0599): cytochrome-c oxidase, subunit II [K02275; EC 7.1.1.9]
* coxC (CV_0603): cytochrome-c oxidase, subunit III [K02276; EC 7.1.1.9]
* cyoC (CV_3994): cytochrome o ubiquinol oxidase, subunit III [K02299]
* cyoD (CV_3993): cytochrome o ubiquinol oxidase subunit IV [K02300]
* rfaC (CV_0226): lipopolysaccharide heptosyltransferase I [K02841; EC 2.4.99.23]
* rfaF (CV_2092): ADP-heptose--LPS heptosyltransferase II [K02843; EC 2.4.99.24]
* CV_0817: probable glycosyltransferase [K02844; EC 2.4.1.-]
* probable O-antigen ligase (CV_0820): lipopolysaccharide core biosynthesis [K02847; EC 2.4.99.26]
* rfaQ (CV_0822): lipopolysaccharide glucosyltransferase I [K02849; EC 2.4.99.25]
* ftsI (CV_4349): penicillin-binding protein 3 precursor [K03587; EC 3.4.16.4]
* mtgA (CV_3586): peptidoglycan glycosyltransferase [K03814; EC 2.4.99.28]
* ndh (CV_0992): NAD(P)H2 dehydrogenase [K03885; EC 1.6.5.9]
* mrcA (CV_0834): peptidoglycan glycosyltransferase [K05366; EC 2.4.99.28, 3.4.16.4]
* pbpB (CV_2562): penicillin-binding protein 2 [K05367; EC 2.4.99.28]
* mrdA (CV_4360): penicillin-binding protein 2 [K05515; EC 3.4.16.4]
* dacC (CV_3094): D-ala-D-ala-carboxypeptidase [K07258; EC 3.4.16.4]
* dacB (CV_1125): serine-type D-Ala-D-Ala carboxypeptidase [K07259; EC 3.4.16.4, 3.4.21.-]
* CV_0175: probable cytochrome C transmembrane protein [K08738]
* CV_2077: hypothetical protein [K19200]
* CV_4086: conserved hypothetical protein [K24843]

[Modules complete in this genome]
* Valine/isoleucine biosynthesis, pyruvate => valine / 2-oxobutanoate => isoleucine (M00019)
* Cysteine biosynthesis, serine => cysteine (M00021)
* Shikimate pathway, phosphoenolpyruvate + erythrose-4P => chorismate (M00022)
* Tryptophan biosynthesis, chorismate => tryptophan (M00023)
* Phenylalanine biosynthesis, chorismate => phenylpyruvate => phenylalanine (M00024)
* Tyrosine biosynthesis, chorismate => HPP => tyrosine (M00025)
* Tetrahydrofolate biosynthesis, GTP => THF (M00126)
* Fumarate reductase, prokaryotes (M00150)
* Histidine biosynthesis, PRPP => histidine (M00026)
* De novo purine biosynthesis, PRPP + glutamine => IMP (M00048)
* Adenine ribonucleotide biosynthesis, IMP => ADP,ATP (M00049)
* Guanine ribonucleotide biosynthesis, IMP => GDP,GTP (M00050)
* De novo pyrimidine biosynthesis, glutamine (+ PRPP) => UMP (M00051)
* Pyrimidine ribonucleotide biosynthesis, UMP => UDP/UTP,CDP/CTP (M00052)
* Cytochrome c oxidase, cbb3-type (M00156)
* Deoxyribonucleotide biosynthesis, ADP/GDP/CDP/UDP => dATP/dGTP/dCTP/dUTP (M00053)
* beta-Oxidation, acyl-CoA synthesis (M00086)
* CMP-KDO biosynthesis, ribulose-5P => CMP-KDO (M00063)
* ADP-LDmanHep biosynthesis, sedoheptulose-7P => ADP-LDmanHep (M00064)
* Cysteine biosynthesis, homocysteine + serine => cysteine (M00338)
* Tyrosine degradation, tyrosine => homogentisate (M00044)
* Histidine degradation, histidine => N-formiminoglutamate => glutamate (M00045)
* NADH:quinone oxidoreductase, prokaryotes (M00144)
* Succinate dehydrogenase, prokaryotes (M00149)
* Citrate cycle, first carbon oxidation, oxaloacetate => 2-oxoglutarate (M00010)
* Citrate cycle, second carbon oxidation, 2-oxoglutarate => oxaloacetate (M00011)
* Glyoxylate cycle (M00012)
* PRPP biosynthesis, ribose-5P => PRPP (M00005)
* NAD biosynthesis, aspartate => quinolinate => NAD (M00115)
* Glutathione biosynthesis, glutamate => glutathione (M00118)
* Pentose phosphate pathway, non-oxidative phase, fructose-6P => ribose-5P (M00007)
* Entner-Doudoroff pathway, glucose-6P => glyceraldehyde-3P + pyruvate (M00008)
* Citrate cycle (TCA cycle, Krebs cycle) (M00009)
* Proline biosynthesis, glutamate => proline (M00015)
* Lysine biosynthesis, succinyl-DAP pathway, aspartate => lysine (M00016)
* Threonine biosynthesis, aspartate => homoserine => threonine (M00018)
* Coenzyme A biosynthesis, pantothenate => CoA (M00120)
* Heme biosynthesis, plants and bacteria, glutamate => heme (M00121)
* Cobalamin biosynthesis, cobyrinate a,c-diamide => cobalamin (M00122)
* Biotin biosynthesis, pimeloyl-ACP/CoA => biotin (M00123)
* Cytochrome bc1 complex respiratory unit (M00151)
* Cytochrome c oxidase, prokaryotes (M00155)
* UDP-Glc biosynthesis, Glc => UDP-Glc (M00549)
* Glycine cleavage system (M00621)
* Cytochrome o ubiquinol oxidase (M00417)
* Isoleucine biosynthesis, threonine => 2-oxobutanoate => isoleucine (M00570)
* Pimeloyl-ACP biosynthesis, BioC-BioH pathway, malonyl-ACP => pimeloyl-ACP (M00572)
* F-type ATPase, prokaryotes and chloroplasts (M00157)
* Phosphate acetyltransferase-acetate kinase pathway, acetyl-CoA => acetate (M00579)
* Leucine biosynthesis, 2-oxoisovalerate => 2-oxoisocaproate (M00432)
* Fatty acid biosynthesis, initiation (M00082)
* Fatty acid biosynthesis, elongation (M00083)
* CAM (Crassulacean acid metabolism), dark (M00168)
* Pyruvate oxidation, pyruvate => acetyl-CoA (M00307)
* Phosphatidylcholine (PC) biosynthesis, PE => PC (M00091)
* Phosphatidylethanolamine (PE) biosynthesis, PA => PS => PE (M00093)
* Heme biosynthesis, animals and fungi, glycine => heme (M00868)
* Arginine biosynthesis, ornithine => arginine (M00844)
* Siroheme biosynthesis, glutamyl-tRNA => siroheme (M00846)
* dTDP-L-Rha biosynthesis, Glc-1P => dTDP-L-Rha (M00793)
* Arginine succinyltransferase pathway, arginine => glutamate (M00879)
* Lipoic acid biosynthesis, plants and bacteria, octanoyl-ACP => dihydrolipoyl-E2/H (M00881)
* Molybdenum cofactor biosynthesis, GTP => molybdenum cofactor (M00880)
* Violacein biosynthesis, tryptophan => violacein (M00808)
* Pyrimidine deoxyribonucleotide biosynthesis, UDP => dTTP (M00938)
* Proline degradation, proline => glutamate (M00970)
* UDP-GlcNAc biosynthesis, prokaryotes, Fru-6P => UDP-GlcNAc (M00909)
* UDP-MurNAc biosynthesis, Fru-6P => UDP-MurNAc (M00995)
* PreQ1 biosynthesis, GTP => 7-Aminomethyl-7-deazaguanine (M00988)
* UDP-GlcA/GalA biosynthesis, UDP-Glc => UDP-GlcA => UDP-GalA (M00999)
* UDP-ManNAcA biosynthesis, UDP-GlcNAc => UDP-ManNAcA (M01014)
* UDP-MurNAc biosynthesis, anhMurNAc => UDP-MurNAc (M00996)
* Methylcitrate cycle (M00982)
* GDP-Man biosynthesis, Fru-6P => GDP-Man (M01000)

[Related pathways]
* Glycolysis / Gluconeogenesis; Citrate cycle (TCA cycle); Pentose phosphate pathway; Pentose and glucuronate interconversions; Fructose and mannose metabolism; Galactose metabolism; Ascorbate and aldarate metabolism; Fatty acid biosynthesis; Fatty acid degradation; Mycolic acid biosynthesis; Ubiquinone and other terpenoid-quinone biosynthesis; Oxidative phosphorylation; Arginine biosynthesis; Purine metabolism; Pyrimidine metabolism; Alanine, aspartate and glutamate metabolism; Glycine, serine and threonine metabolism; Monobactam biosynthesis; Cysteine and methionine metabolism; Valine, leucine and isoleucine degradation; Valine, leucine and isoleucine biosynthesis; Lysine biosynthesis; Lysine degradation; Arginine and proline metabolism; Carbapenem biosynthesis; Histidine metabolism; Tyrosine metabolism; Phenylalanine metabolism; Chlorocyclohexane and chlorobenzene degradation; Benzoate degradation; Fluorobenzoate degradation; Tryptophan metabolism; Phenylalanine, tyrosine and tryptophan biosynthesis; Novobiocin biosynthesis; Staurosporine biosynthesis; beta-Alanine metabolism; Taurine and hypotaurine metabolism; Phosphonate and phosphinate metabolism; Selenocompound metabolism; Cyanoamino acid metabolism; D-Amino acid metabolism; Glutathione metabolism; Starch and sucrose metabolism; Other glycan degradation; Amino sugar and nucleotide sugar metabolism; Streptomycin biosynthesis; Polyketide sugar unit biosynthesis; Acarbose and validamycin biosynthesis; Lipopolysaccharide biosynthesis; Biosynthesis of various nucleotide sugars; Exopolysaccharide biosynthesis; Peptidoglycan biosynthesis; Teichoic acid biosynthesis; Glycerolipid metabolism; Inositol phosphate metabolism; Glycerophospholipid metabolism; alpha-Linolenic acid metabolism; Sphingolipid metabolism; Pyruvate metabolism; Toluene degradation; Chloroalkane and chloroalkene degradation; Naphthalene degradation; Aminobenzoate degradation; Glyoxylate and dicarboxylate metabolism; Nitrotoluene degradation; Propanoate metabolism; Styrene degradation; Butanoate metabolism; C5-Branched dibasic acid metabolism; One carbon pool by folate; Methane metabolism; Carbon fixation by Calvin cycle; Other carbon fixation pathways; Thiamine metabolism; Riboflavin metabolism; Vitamin B6 metabolism; Nicotinate and nicotinamide metabolism; Pantothenate and CoA biosynthesis; Biotin metabolism; Lipoic acid metabolism; Folate biosynthesis; Porphyrin metabolism; Terpenoid backbone biosynthesis; Carotenoid biosynthesis; Pinene, camphor and geraniol degradation; Nitrogen metabolism; Sulfur metabolism; Steroid degradation; Biosynthesis of various plant secondary metabolites; Biosynthesis of unsaturated fatty acids; Biosynthesis of siderophore group nonribosomal peptides
